# Glycine, serine and threonine metabolism - Amedibacterium intestinale 9CBEGH2
KEGG pathway absi00260
Organism: Amedibacterium intestinale 9CBEGH2 (Prokaryotes > Bacteria > other Bacillota > Amedibacterium)
The steps and any description are KEGG's general ones. This genome's genes are matched to them by orthology.
Class: Metabolism > Amino acid metabolism

Serine is derived from 3-phospho-D-glycerate, an intermediate of glycolysis, and glycine is derived from serine. Threonine is an essential amino acid, which animals cannot synthesize. In bacteria and plants, threonine is derived from aspartate.

Reactions
* L-Aspartate => 4-Phospho-L-aspartate. ATP + L-Aspartate <=> ADP + 4-Phospho-L-aspartate (R00480, EC 2.7.2.4). Catalysed by aspartate kinase: A9CBEGH2_16540.
* 4-Phospho-L-aspartate => L-Aspartate 4-semialdehyde. L-Aspartate 4-semialdehyde + Orthophosphate + NADP+ <=> 4-Phospho-L-aspartate + NADPH + H+ (R02291, EC 1.2.1.11). Catalysed by aspartate-semialdehyde dehydrogenase: asd (A9CBEGH2_01280).
* Glycine <=> L-Serine. 5,10-Methylenetetrahydrofolate + Glycine + H2O <=> Tetrahydrofolate + L-Serine (R00945, EC 2.1.2.1). Catalysed by glycine hydroxymethyltransferase: glyA (A9CBEGH2_18160).
* L-Serine => Pyruvate. L-Serine <=> Pyruvate + Ammonia (R00220, EC 4.3.1.17, 4.3.1.19). Catalysed by L-serine dehydratase: sdaB (A9CBEGH2_05170); threonine dehydratase: A9CBEGH2_11890.
* L-Threonine <=> Glycine. L-Threonine <=> Glycine + Acetaldehyde (R00751, EC 4.1.2.48). Catalysed by threonine aldolase: A9CBEGH2_04240.
* Glycine <=> L-Allothreonine. L-Allothreonine <=> Glycine + Acetaldehyde (R06171, EC 4.1.2.48). Catalysed by threonine aldolase: A9CBEGH2_04240.
* L-Threonine => 2-Oxobutanoate. L-Threonine <=> 2-Oxobutanoate + Ammonia (R00996, EC 4.3.1.19). Catalysed by threonine dehydratase: A9CBEGH2_11890.
* L-Serine => Phosphatidylserine. CDP-diacylglycerol + L-Serine <=> CMP + Phosphatidylserine (R01800, EC 2.7.8.8). Catalysed by CDP-diacylglycerol---serine O-phosphatidyltransferase: A9CBEGH2_09820.
* D-Glycerate => 2-Phospho-D-glycerate. D-Glycerate + ATP <=> 2-Phospho-D-glycerate + ADP (R08572, EC 2.7.1.165). Catalysed by glycerate 2-kinase: A9CBEGH2_01450.
* 2-Phospho-D-glycerate <=> 3-Phospho-D-glycerate (R01518, EC 5.4.2.12). Catalysed by 2,3-bisphosphoglycerate-independent phosphoglycerate mutase: gpmI (A9CBEGH2_21450).
